A KEGG organism pathway
Organism: Arthrobacter sp. PAMC25284 (Prokaryotes > Bacteria > Actinomycetota > Arthrobacter)
The steps and any description are KEGG's general ones. This genome's genes are matched to them by orthology.
Only part of this genome's gene assignments is listed here.

Reactions:
* D-Arginine => D-Ornithine. D-Arginine + H2O <=> D-Ornithine + Urea (R02458, EC 3.5.3.10). Catalysed by guanidinobutyrase / D-arginase: speB (KY499_08285).
* L-Alanine <=> D-Alanine (R00401, EC 5.1.1.1). Catalysed by alanine racemase: alr (KY499_15850).
* D-Alanine => D-Alanyl-D-alanine. ATP + 2 D-Alanine <=> ADP + Orthophosphate + D-Alanyl-D-alanine (R01150, EC 6.3.2.4). Catalysed by D-alanine-D-alanine ligase: KY499_00140.
* D-Glutamine => D-Glutamate. D-Glutamine + H2O <=> D-Glutamate + Ammonia (R01579, EC 3.5.1.2). Catalysed by glutaminase: glsA (KY499_12580); phosphoribosylformylglycinamidine synthase subunit PurQ / glutaminase: purQ (KY499_10145).
* D-Glutamate => UDP-N-acetylmuramoyl-L-alanyl-D-glutamate. ATP + UDP-N-acetylmuramoyl-L-alanine + D-Glutamate <=> ADP + Orthophosphate + UDP-N-acetylmuramoyl-L-alanyl-D-glutamate (R02783, EC 6.3.2.9). Catalysed by UDP-N-acetylmuramoylalanine--D-glutamate ligase: murD (KY499_04955).
* L-Glutamate <=> D-Glutamate (R00260, EC 5.1.1.3). Catalysed by glutamate racemase: murI (KY499_17665).
* LL-2,6-Diaminoheptanedioate <=> meso-2,6-Diaminoheptanedioate (R02735, EC 5.1.1.7). Catalysed by diaminopimelate epimerase: dapF (KY499_05600).

The pathway described above: D-Amino acid metabolism - Arthrobacter sp. PAMC25284
KEGG pathway artc00470
Class: Metabolism > Metabolism of other amino acids
